Urea cycle in Serratia marcescens Db11
Subsystem of AGORA 1.03 Serratia marcescens Db11, a genome-scale metabolic model of Serratia marcescens Db11. It holds 7 reactions and 10 genes.

1. N-acetylglutamate synthase (ACGS), EC 2.3.1.1
   Acetyl-CoA + L-glutamate(1-) -> N-acetyl-L-glutamate(2-) + Coenzyme A + proton  (cytosol)
   Genes: 615.1.peg.2545

2. Acetylornithine deacetylase, reversible (ACODAr)
   N(2)-acetyl-L-ornithine + Water <-> acetate + Ornithine  (cytosol)
   Genes: g.245248.CDS.3377 or g.245248.CDS.3274

3. ornithine carbamoyltransferase (OCBT), EC 2.1.3.3
   Carbamoyl phosphate + Ornithine <-> L-citrulline + proton + hydrogenphosphate  (cytosol)
   Genes: g.245248.CDS.4298

4. Ornithine Decarboxylase (ORNDC), EC 4.1.1.17
   proton + Ornithine -> carbon dioxide + Putrescine  (cytosol)
   Genes: (g.245248.CDS.3464 or g.245248.CDS.4572) or g.245248.CDS.3873

5. Spermidine Synthase (SPMS), EC 2.5.1.16
   S-Adenosylmethioninamine + Putrescine -> 5-Methylthioadenosine + proton + Spermidine  (cytosol)
   Genes: g.245248.CDS.3374 or g.245248.CDS.1251

6. N-acetyl-g-glutamyl-phosphate reductase (AGPR), EC 1.2.1.38
   2-acetamido-5-oxopentanoate + Nicotinamide adenine dinucleotide phosphate + hydrogenphosphate <-> N-acetyl-L-gamma-glutamyl phosphate(3-) + proton + Nicotinamide adenine dinucleotide phosphate - reduced  (cytosol)
   Genes: 615.1.peg.3503

7. L-Glutamate 5-Semialdehyde Dehydratase (Spontaneous) (G5SADs)
   L-Glutamate 5-semialdehyde -> 1-Pyrroline-5-carboxylate + Water + proton  (cytosol)
   Genes: unknown gene